One subsystem of target_model_Cluster32_terpene_nrps (kaist-sbml/gem), a genome-scale metabolic model of an organism or community that the file does not name: 14 reactions and 44 genes.

1. Trans-aconitate methyltransferase, EC 2.1.1.144
   trans-Aconitate + S-Adenosyl-L-methionine => S-Adenosyl-L-homocysteine + E-3-carboxy-2-pentenedioate 6-methyl ester  (cytoplasm)
   Genes: SVEN_RS14625

2. catalase, EC 1.11.1.21, 1.11.1.6
   2 Hydrogen peroxide => 2 H2O + O2  (cytoplasm)
   Genes: SVEN_RS00650 or SVEN_RS30190 or SVEN_RS24125 or SVEN_RS35915 or (SVEN_RS00650 and SVEN_RS30190 and SVEN_RS24125 and SVEN_RS35915 and SVEN_RS11365) or SVEN_RS00650 or SVEN_RS30190 or SVEN_RS24125 or SVEN_RS35915

3. crotonyl-CoA carboxylase/reductase
   Crotonoyl-CoA + CO2 + Nicotinamide adenine dinucleotide phosphate - reduced => (2S)-ethylmalonyl-CoA + Nicotinamide adenine dinucleotide phosphate  (cytoplasm)
   Genes: SVEN_RS31260

4. ethylmalonyl-CoA epimerase
   (2S)-ethylmalonyl-CoA <=> (2R)-ethylmalonyl-CoA  (cytoplasm)
   Genes: SVEN_RS25055

5. (2R)-ethylmalonyl-CoA CoA-carbonylmutase
   (2R)-ethylmalonyl-CoA <=> (2S)-methylsuccinyl-CoA  (cytoplasm)
   Genes: SVEN_RS22230 or SVEN_RS32585 or SVEN_RS25150 or SVEN_RS31255 or SVEN_RS22555

6. choline dehydrogenase, EC 1.1.1, 1.1.1.1
   Choline + Nicotinamide adenine dinucleotide => H+ + Betaine aldehyde + Nicotinamide adenine dinucleotide - reduced  (cytoplasm)
   Genes: SVEN_RS00580

7. betaine-aldehyde dehydrogenase, EC 1.2.1.8
   Nicotinamide adenine dinucleotide + H2O + Betaine aldehyde => Nicotinamide adenine dinucleotide - reduced + Glycine betaine + 2 H+  (cytoplasm)
   Genes: SVEN_RS26395 or SVEN_RS10005 or SVEN_RS05885 or SVEN_RS06470 or SVEN_RS12415 or SVEN_RS22155 or SVEN_RS01540 or SVEN_RS22740 or SVEN_RS00585 or SVEN_RS27650 or SVEN_RS26525 or SVEN_RS00940 or SVEN_RS16190 or SVEN_RS02380 or SVEN_RS33565 or SVEN_RS15285 or SVEN_RS26455

8. betaine-aldehyde dehydrogenase, EC 1.2.1.8
   H2O + Betaine aldehyde + Nicotinamide adenine dinucleotide phosphate => Nicotinamide adenine dinucleotide phosphate - reduced + Glycine betaine + 2 H+  (cytoplasm)
   Genes: SVEN_RS26395 or SVEN_RS10005 or SVEN_RS05885 or SVEN_RS06470 or SVEN_RS12415 or SVEN_RS22155 or SVEN_RS01540 or SVEN_RS22740 or SVEN_RS00585 or SVEN_RS27650 or SVEN_RS26525 or SVEN_RS00940 or SVEN_RS16190 or SVEN_RS02380 or SVEN_RS33565 or SVEN_RS15285 or SVEN_RS26455

9. glutathione peridoxase, EC 1.11.1.9
   Hydrogen peroxide + 2 Reduced glutathione => 2 H2O + Oxidized glutathione  (cytoplasm)
   Genes: SVEN_RS03850

10. HCO3 equilibration reaction, EC 4.2.1.1
   CO2 + H2O <=> H+ + Bicarbonate  (cytoplasm)
   Genes: SVEN_RS08590 or SVEN_RS01860

11. Peroxidase (multiple substrates), EC 1.11.1.21, 1.11.1.6, 1.11.1.7
   Hydrogen peroxide + Methanol => Formaldehyde + 2 H2O  (cytoplasm)
   Genes: SVEN_RS36330 or SVEN_RS02535

12. superoxide dismutase, EC 1.15.1.1
   2 H+ + 2 Superoxide anion => O2 + Hydrogen peroxide  (cytoplasm)
   Genes: SVEN_RS11895 or SVEN_RS24530

13. hydrogen peroxide reductase (thioredoxin), EC 1.11.1.15, 1.11.1.16
   Hydrogen peroxide + Reduced thioredoxin => 2 H2O + Oxidized thioredoxin  (cytoplasm)
   Genes: SVEN_RS13055 or SVEN_RS25260 or SVEN_RS18115 or SVEN_RS25260 or SVEN_RS18115

14. uricase, EC 1.7.3.3
   Urate + 2 H2O + O2 => Hydrogen peroxide + Allantoin + CO2  (cytoplasm)
   Genes: SVEN_RS30220 and SVEN_RS12360 and SVEN_RS30225

Subsystem: Unassigned